MetaCyc:L-leucine biosynthesis in an organism or community that the file does not name
Subsystem of Model Exported from COBRA Toolbox (emilpaulitz/PCM), a genome-scale metabolic model of an organism or community that the file does not name. It holds 6 reactions and 15 genes.

- alpha-Ketoglutarate, 2-Oxoglutarate + L-Leucine ⇌ Glutamate + 4-Methyl-2-oxopentanoate in the chloroplast. L-Leucine:2-oxoglutarate aminotransferase (EC 2.6.1.42), encoded by LOC122046256.
- H2O, water + [FA0705] CoA 2:0 [Acetyl coenzyme A] + 3-Methyl-2-oxobutanoate → CoA + H+, proton + alpha-Isopropylmalate in the chloroplast. acetyl-CoA:3-methyl-2-oxobutanoate C-acetyltransferase (thioester-hydrolysing, carboxymethyl-forming); (EC 2.3.3.13), encoded by LOC122001584 or LOC122005886 or LOC122037408.
- 2 H+, proton + alpha-Isopropylmalate ⇌ H2O, water + 2-Isopropylmaleate in the chloroplast. 2-Isopropylmalate hydro-lyase (EC 4.2.1.33), encoded by At2g43090 and (lcl_NC_055994.1_prot_XP_042388189.1_610 or lcl_NC_055995.1_prot_XP_042392943.1_740).
- 2 H+, proton + (2R,3S)-3-Isopropylmalate ⇌ H2O, water + 2-Isopropylmaleate in the chloroplast. 3-Isopropylmalate hydro-lyase (EC 4.2.1.33), encoded by At2g43090 and (lcl_NC_055994.1_prot_XP_042388189.1_610 or lcl_NC_055995.1_prot_XP_042392943.1_740).
- NAD+ + H+, proton + (2R,3S)-3-Isopropylmalate → NADH + (2S)-2-Isopropyl-3-oxosuccinate in the chloroplast. (2R,3S)-3-isopropylmalate:NAD+ oxidoreductase (EC 1.1.1.85), encoded by LOC121967870 or LOC121969309 or LOC122053117 or lcl_NC_055990.1_prot_XP_042470934.1_3854 or lcl_NC_055991.1_prot_XP_042374295.1_4084 or lcl_NC_055992.1_prot_XP_042375265.1_312 or lcl_NC_055993.1_prot_XP_042381417.1_258 or lcl_NC_055993.1_prot_XP_042381418.1_257.
- (2S)-2-Isopropyl-3-oxosuccinate → CO2, carbon dioxide + H+, proton + 4-Methyl-2-oxopentanoate in the chloroplast. 2-Oxo-4-methyl-3-carboxypentanoate decarboxylation (EC 1.1.1.85), encoded by LOC121967870 or LOC121969309 or LOC122053117 or lcl_NC_055990.1_prot_XP_042470934.1_3854 or lcl_NC_055991.1_prot_XP_042374295.1_4084 or lcl_NC_055992.1_prot_XP_042375265.1_312 or lcl_NC_055993.1_prot_XP_042381417.1_258 or lcl_NC_055993.1_prot_XP_042381418.1_257.